One subsystem of AGORA2 Escherichia coli KTE50, a genome-scale metabolic model of Escherichia coli KTE50, version 2.01: 27 reactions and 35 genes.

- cellobiose + H2O -> 2 D-glucose in the cytosol. 1,4-beta-D-Glucan glucohydrolase (EC 3.2.1.21), encoded by WP_000871518.1.
- H2O + alpha-Methyl-D-glucoside <-> D-glucose + methanol in the cytosol. beta-glucosidase (methyl-alpha-D-glucoside) (EC 3.2.1.21), encoded by WP_000871518.1.
- H2O + beta-Methylglucoside <-> D-glucose + methanol in the cytosol. beta-glucosidase (EC 3.2.1.21), encoded by WP_000871518.1.
- Maltose + phosphate <-> beta D-Glucose 1-phosphate + D-glucose in the cytosol. Maltose phosphorylase (EC 2.4.1.8), encoded by A1S9_RS08260 and A1S9_RS08260.
- phosphate + Trehalose <-> beta D-Glucose 1-phosphate + D-glucose in the cytosol. alpha,alpha-Trehalose:orthophosphate beta-D-glucosyltransferase (EC 2.4.1.64), encoded by A1S9_RS08260 and A1S9_RS08260.
- 2 Sucrose <-> 1F-beta-D-Fructosylsucrose + D-glucose in the cytosol. Sucrose:sucrose 1F-beta-D-fructosyltransferase, encoded by WP_001305916.1 or A1S9_RS10390.
- ATP + cellobiose -> 6-Phospho-beta-D-glucosyl-(1,4)-D-glucose + ADP + H+ in the cytosol. beta-glucoside kinase, cellobiose kinase, encoded by A1S9_RS09650 or WP_001116589.1.
- ADP alpha-D-glucoside(2-) -> ADP + Glycogen + H+ in the cytosol. glycogen synthase (ADPGlc) (EC 2.4.1.21), encoded by A1S9_RS20180.
- Glycogen + phosphate -> D-Glucose 1-phosphate in the cytosol. glycogen phosphorylase, encoded by (WP_001586349.1 or A1S9_RS20265) or (WP_000993440.1 or A1S9_RS20185).
- 3-Phospho-D-glyceroyl phosphate + D-Glucose 1-phosphate -> 3-Phospho-D-glycerate + Alpha-D-Glucose 1,6-bisphosphate in the cytosol. 3 phospho D glyceroyl phosphate alpha D glucose 1 phosphate 6 phosphotransferase, encoded by A1S9_RS17610.
- 2 D-Glucose 1-phosphate + H+ -> Alpha-D-Glucose 1,6-bisphosphate + D-glucose in the cytosol. D Glucose 1 phosphate D glucose 1 phosphate 6 phosphotransferase irreversible, encoded by WP_001586396.1.
- maltopentaose + phosphate <-> D-Glucose 1-phosphate + Maltotetraose in the cytosol. Maltodextrin phosphorylase (maltopentaose) (EC 2.4.1.1), encoded by WP_001586349.1 or A1S9_RS20265.
- Maltohexaose + phosphate <-> D-Glucose 1-phosphate + maltopentaose in the cytosol. Maltodextrin phosphorylase (maltohexaose) (EC 2.4.1.1), encoded by A1S9_RS20265 or WP_001586349.1.
- maltoheptaose + phosphate <-> D-Glucose 1-phosphate + Maltohexaose in the cytosol. Maltodextrin phosphorylase (maltoheptaose) (EC 2.4.1.1), encoded by WP_001586349.1 or A1S9_RS20265.
- Maltose + Maltohexaose -> D-glucose + maltoheptaose in the cytosol. Amylomaltase (maltohexaose) (EC 2.4.1.25), encoded by A1S9_RS20270.
- Maltose + maltopentaose -> D-glucose + Maltohexaose in the cytosol. Amylomaltase (maltopentaose) (EC 2.4.1.25), encoded by A1S9_RS20270.
- Maltose + Maltotetraose -> D-glucose + maltopentaose in the cytosol. Amylomaltase (maltotetraose) (EC 2.4.1.25), encoded by A1S9_RS20270.
- H2O + Maltose 6-phosphate -> D-Glucose 6-phosphate + D-glucose in the cytosol. maltose-6-phosphate hydrolase (EC 3.2.1.122), encoded by A1S9_RS18760.
- D-Glucose 6-phosphate + UDPglucose -> H+ + alpha,alpha-Trehalose 6-phosphate + UDP in the cytosol. alpha,alpha-trehalose-phosphate synthase (UDP-forming) (EC 2.4.1.15), encoded by A1S9_RS05215.
- H2O + alpha,alpha-Trehalose 6-phosphate -> D-Glucose 6-phosphate + D-glucose in the cytosol. trehalose-6-phosphate hydrolase (EC 3.2.1.93), encoded by A1S9_RS15945.
- H2O + alpha,alpha-Trehalose 6-phosphate -> phosphate + Trehalose in the cytosol. trehalose-phosphatase (EC 3.1.3.12), encoded by A1S9_RS05210 or WP_001587151.1.
- Trehalose <-> Maltose in the cytosol. maltose trehalose isomerase (EC 5.4.99.16), encoded by A1S9_RS00380 or WP_001587409.1.
- Maltose + maltotriose -> D-glucose + Maltotetraose in the cytosol. Amylomaltase (maltotriose) (EC 2.4.1.25), encoded by A1S9_RS20270.
- H2O + Maltose -> 2 D-glucose in the cytosol. Alpha-Glucosidase (EC 3.2.1.20), encoded by (WP_000695464.1 or WP_000854250.1 or A1S9_RS10950 or WP_001586504.1) or A1S9_RS13170.
- Acetyl-CoA + Maltose <-> Acetyl-maltose + CoA in the cytosol. maltose O-acetyltransferase (EC 2.3.1.79), encoded by A1S9_RS12885 or WP_000102564.1.
- H2O + Trehalose -> 2 D-glucose in the cytosol. Alpha, Alpha-Trehalase (EC 3.2.1.28), encoded by (A1S9_RS09180 or WP_001586934.1 or WP_000934216.1) or A1S9_RS19660 or (A1S9_RS06605 or WP_001587097.1).
- H2O + UDPglucose -> D-Glucose 1-phosphate + 2 H+ + UMP in the cytosol. UDPglucose Pyrophosphohydrolase (EC 3.6.1.45, 3.6.1.8, 3.6.1.9), encoded by A1S9_RS12770.

Subsystem: Starch and sucrose metabolism